AGORA2 Streptococcus infantis SK1076: Arginine and proline metabolism
Organism: Streptococcus infantis SK1076
11 reactions and 15 genes.

1. 5-deoxyadenosine nuclosidase
   5-Deoxyadenosine + H2O -> 5-deoxyribose + Adenine  (cytosol)

2. N-acetylornithine carbamoyltransferase, EC 2.1.3.9
   N(2)-acetyl-L-ornithine + Carbamoyl phosphate -> N-Acetyl-L-citrulline + phosphate  (cytosol)
   Genes: HMPREF9967_RS09520 or WP_006151056.1

3. arginine decarboxylase, EC 4.1.1.19
   L-arginine + H+ -> agmatinium(2+) + CO2  (cytosol)
   Genes: WP_006150672.1 or HMPREF9967_RS07985

4. Agmantine deiminase, EC 3.5.3.12
   agmatinium(2+) + H2O -> N-Carbamoylputrescine + Ammonium  (cytosol)
   Genes: WP_006150734.1 or HMPREF9967_RS07965

5. L-Erythro-4-Hydroxyglutamate:2-Oxoglutarate Aminotransferase, EC 2.6.1.1
   2-Oxoglutarate + erythro-4-hydroxy-L-glutamate(1-) -> 4-hydroxy-2-oxoglutarate(2-) + L-glutamate  (cytosol)
   Genes: WP_006150360.1 or HMPREF9967_RS05395

6. gamma-glutamyl-gamma aminobutyric acid dehydrogenase, EC 1.2.1.-
   gamma-glutamyl-gamma-butyraldehyde + H2O + NADP+ <-> gamma-glutamyl-gamma aminobutyric acid + 2 H+ + NADPH  (cytosol)
   Genes: HMPREF9967_RS06860 or WP_006150470.1

7. Gamma-glutamyl-gamma aminobutyric acid dehydrogenase, NAD, EC 1.2.1.-
   gamma-glutamyl-gamma-butyraldehyde + H2O + NAD+ <-> gamma-glutamyl-gamma aminobutyric acid + 2 H+ + NADH  (cytosol)
   Genes: HMPREF9967_RS06860 or WP_006150470.1

8. methylthioadenosine nucleosidase, EC 3.2.2.16
   5-Methylthioadenosine + H2O -> 5-Methylthio-D-ribose + Adenine  (cytosol)
   Genes: HMPREF9967_RS07690 and HMPREF9967_RS07690

9. Spermidine:putrescine 4-aminobutyltransferase
   Putrescine + Spermidine <-> trimethylenediaminium + Homospermidine  (cytosol)
   Genes: WP_006150328.1 or HMPREF9967_RS04815

10. Putrescine:putrescine 4-aminobutyltransferase (ammonia-forming)
   2 Putrescine <-> Homospermidine + Ammonium  (cytosol)
   Genes: WP_006150328.1 or HMPREF9967_RS04815

11. urease, EC 3.5.1.5
   H2O + 2 H+ + Urea -> CO2 + 2 Ammonium  (cytosol)
   Genes: HMPREF9967_RS07960 or WP_006150742.1

Genes: HMPREF9967_RS09520, WP_006151056.1, WP_006150734.1, HMPREF9967_RS07965, WP_006150672.1, HMPREF9967_RS07985, WP_006150360.1, HMPREF9967_RS05395, HMPREF9967_RS06860, WP_006150470.1, HMPREF9967_RS07690, WP_006150328.1, HMPREF9967_RS04815, HMPREF9967_RS07960, WP_006150742.1